6D02 (sirno/niche_expansion_data): Methylglyoxal Metabolism
Organism: an organism or community that the file does not name
4 reactions and 6 genes.
The model file names no subsystems; reactions are grouped by the subsystem or pathway that their identifiers have in BiGG, VMH, KEGG or MetaCyc, so a group may be only a fragment of its pathway.

reaction | equation | compartment | EC | gene rule | PMID
Methylglyoxal synthase | Dihydroxyacetone phosphate => Methylglyoxal + Phosphate | cytosol | 4.2.3.3 | SEED_fig_226_8_peg_3112 (can also be spontaneous) | -
Aldose reductase (methylglyoxal) | H+ + Methylglyoxal + NADPH => Acetol + NADP+ | cytosol | 1.1.1.- | SEED_fig_226_8_peg_2336 or SEED_fig_226_8_peg_823 | -
Lactoylglutathione lyase | Reduced glutathione + Methylglyoxal => (R)-S-Lactoylglutathione | cytosol | 4.4.1.5 | SEED_fig_226_8_peg_2781 or SEED_fig_226_8_peg_3170 | -
Hydroxyacylglutathione hydrolase | H2O + (R)-S-Lactoylglutathione => Reduced glutathione + H+ + D-Lactate | cytosol | 3.1.2.6 | SEED_fig_226_8_peg_525 | -

Genes: SEED_fig_226_8_peg_2336, SEED_fig_226_8_peg_823, SEED_fig_226_8_peg_525, SEED_fig_226_8_peg_2781, SEED_fig_226_8_peg_3170, SEED_fig_226_8_peg_3112